Pathway: Fructose and mannose metabolism - Streptomyces sp. SCPE 10
KEGG pathway stsc00051
Organism: Streptomyces sp. SCPE 10
Genes are placed on KEGG's reference pathway by orthology. The organism may not use every step.
Only part of this genome's gene assignments is listed here.
Class: Metabolism > Carbohydrate metabolism

[Reactions]
* D-Glyceraldehyde 3-phosphate <=> Glycerone phosphate (R01015, EC 5.3.1.1). Catalysed by triosephosphate isomerase (TIM): tpiA (ACSP97_09640).
